Pathway: Inositol phosphate metabolism - Methylomonas sp. LL1
KEGG pathway mell00562
Organism: Methylomonas sp. LL1 (Prokaryotes > Bacteria > other Gammaproteobacteria > Methylomonas)
The steps and any description are KEGG's general ones. This genome's genes are matched to them by orthology.
Class: Metabolism > Carbohydrate metabolism

Reactions
1D-myo-Inositol 3-phosphate => myo-Inositol. 1D-myo-Inositol 3-phosphate + H2O <=> myo-Inositol + Orthophosphate (R01187, EC 3.1.3.25). Catalysed by myo-inositol-1(or 4)-monophosphatase: IVG45_01235, IVG45_21000.
Inositol 1-phosphate => myo-Inositol. Inositol 1-phosphate + H2O <=> myo-Inositol + Orthophosphate (R01185, EC 3.1.3.25). Catalysed by myo-inositol-1(or 4)-monophosphatase: IVG45_01235, IVG45_21000.
Glycerone phosphate => D-Glyceraldehyde 3-phosphate. D-Glyceraldehyde 3-phosphate <=> Glycerone phosphate (R01015, EC 5.3.1.1). Catalysed by triosephosphate isomerase (TIM): IVG45_00625.
myo-Inositol 4-phosphate => myo-Inositol. myo-Inositol 4-phosphate + H2O <=> myo-Inositol + Orthophosphate (R01186, EC 3.1.3.25). Catalysed by myo-inositol-1(or 4)-monophosphatase: IVG45_01235, IVG45_21000.
